One subsystem of 2015_07_22_model (marichards/methanococcus), a genome-scale metabolic model of an organism or community that the file does not name: 8 reactions and 6 genes.

reaction | equation | compartment | EC | gene rule | PMID
7,8-didemethyl-8-hydroxy-5-deazariboflavin synthetase | H2O + 2 NADP + 4-1-D-Ribitylamino-5-aminouracil + p-hydroxyphenylpyruvate ⇌ 2 H + 2 NADPH + NH3 + Oxalate + 7,8-didemethyl-8-hydroxy-5-deazariboflavin | cytosol | - | mmp0876 and mmp0056 | -
LPPG:Fo 2-phospho-L-lactate transferase | 7,8-didemethyl-8-hydroxy-5-deazariboflavin + lactyl-(2)-diphospho-(5)-guanosine ⇌ GMP + Coenzyme_F420-0 | cytosol | - | mmp0404 | -
gamma-F420-0:gamma-L-glutamate ligase | GTP + L-Glutamate + Coenzyme_F420-0 ⇌ H + Phosphate + GDP + Coenzyme_F420-1 | cytosol | - | mmp0170 | -
gamma-F420-1:gamma-L-glutamate ligase | GTP + L-Glutamate + Coenzyme_F420-1 ⇌ H + Phosphate + Coenzyme_F420 + GDP | cytosol | - | - | -
gamma-F420-2:gamma-L-glutamate ligase | GTP + L-Glutamate + Coenzyme_F420 ⇌ H + Phosphate + GDP + Coenzyme_F420-3 | cytosol | - | - | -
(S)-lactaldehyde:NAD+ oxidoreductase | H2O + NAD + L-Lactaldehyde ⇌ 2 H + NADH + L-Lactate | cytosol | 1.2.1.21, 1.2.1.22 | mmp1487 | -
2-phospho-L-lactate synthase | GTP + L-Lactate ⇌ H + GDP + 2-phospho-L-lactate | cytosol | - | - | -
LPPG synthetase | H + GTP + 2-phospho-L-lactate ⇌ PPi + lactyl-(2)-diphospho-(5)-guanosine | cytosol | - | mmp0117 | -

Subsystem: Coenzyme F420 Biosynthesis